azospira_genomic (mishakula-group/community_sampling): pyruvate decarboxylation to acetyl CoA
Organism: an organism or community that the file does not name
11 reactions and 11 genes.
The model file names no subsystems; reactions are grouped by the subsystem or pathway that their identifiers have in BiGG, VMH, KEGG or MetaCyc, so a group may be only a fragment of its pathway.

- NAD0 [oryzae_c] + Glycine0 [oryzae_c] + Tetrahydrofolate0 [oryzae_c] + 0.01 oryzae_GLYCL_oryzae_c upper bound [fraction_reaction] -> CO20 [oryzae_c] + NH30 [oryzae_c] + NADH0 [oryzae_c] + 5-10-Methylenetetrahydrofolate0 [oryzae_c]. glycine synthase (EC 1.4.4.2), encoded by oryzae_NC_016616_1_2891135_2894008 or oryzae_NC_016616_1_1650219_1648819 or oryzae_NC_016616_1_2359377_2360798 or oryzae_NC_016616_1_2889524_2890609.
- NAD0 [oryzae_c] + Dihydrolipoamide0 [oryzae_c] + 0.01 oryzae_GCC2cm_oryzae_c upper bound [fraction_reaction] <-> H+0 [oryzae_c] + NADH0 [oryzae_c] + Lipoamide0 [oryzae_c] + 0.01 oryzae_GCC2cm_oryzae_c lower bound [fraction_reaction]. Dihydrolipoamide:NAD+ oxidoreductase (EC 1.8.1.4, 1.6.4.3), encoded by oryzae_NC_016616_1_1650219_1648819 or oryzae_NC_016616_1_2359377_2360798.
- H+0 [oryzae_c] + Pyruvate0 [oryzae_c] + TPP0 [oryzae_c] + 0.01 oryzae_PDHam1hi_oryzae_c lower bound [fraction_reaction] -> CO20 [oryzae_c] + 2-Hydroxyethyl-ThPP0 [oryzae_c]. pyruvate:thiamin diphosphate acetaldehydetransferase (decarboxylating) (EC 1.2.4.1), encoded by (oryzae_NC_016616_1_2035088_2036740 or oryzae_NC_016616_1_3796853_3795120) and oryzae_NC_016616_1_3795099_3794611.
- 2-Hydroxyethyl-ThPP0 [oryzae_c] + Lipoamide0 [oryzae_c] + 0.01 oryzae_rxn02342_oryzae_c0_oryzae_c upper bound [fraction_reaction] <-> TPP0 [oryzae_c] + S-Acetyldihydrolipoamide0 [oryzae_c] + 0.01 oryzae_rxn02342_oryzae_c0_oryzae_c lower bound [fraction_reaction]. R03270 (EC 1.2.4.1), encoded by oryzae_NC_016616_1_1654901_1652271.
- Acetyl-CoA0 [oryzae_c] + Dihydrolipoamide0 [oryzae_c] + 0.01 oryzae_PDHbr_oryzae_c upper bound [fraction_reaction] <-> CoA0 [oryzae_c] + S-Acetyldihydrolipoamide0 [oryzae_c] + 0.01 oryzae_PDHbr_oryzae_c lower bound [fraction_reaction]. acetyl-CoA:enzyme N6-(dihydrolipoyl)lysine S-acetyltransferase (EC 2.3.1.12), encoded by oryzae_NC_016616_1_1651878_1650577.
- Pyruvate0 [oryzae_c] + NAD0 [oryzae_c] + CoA0 [oryzae_c] + 0.01 oryzae_PDH_oryzae_c upper bound [fraction_reaction] -> CO20 [oryzae_c] + NADH0 [oryzae_c] + Acetyl-CoA0 [oryzae_c]. pyruvate:NAD+ 2-oxidoreductase (CoA-acetylating) (EC 1.2.4.1), encoded by oryzae_NC_016616_1_1650219_1648819 or oryzae_NC_016616_1_1651878_1650577 or oryzae_NC_016616_1_1654901_1652271 or oryzae_NC_016616_1_2359377_2360798.
- NAD0 [oryzae_c] + Dihydrolipolprotein0 [oryzae_c] + 0.01 oryzae_GCCc upper bound [fraction_reaction] <-> H+0 [oryzae_c] + NADH0 [oryzae_c] + Lipoylprotein0 [oryzae_c] + 0.01 oryzae_GCCc lower bound [fraction_reaction]. dihydrolipoylprotein:NAD+ oxidoreductase (EC 1.8.1.4, 1.6.4.3), encoded by oryzae_NC_016616_1_1650219_1648819 or oryzae_NC_016616_1_2359377_2360798.
- H+0 [oryzae_c] + Pyruvate0 [oryzae_c] + Lipoamide0 [oryzae_c] + 0.01 oryzae_rxn01242_oryzae_c0_oryzae_c upper bound [fraction_reaction] -> CO20 [oryzae_c] + S-Acetyldihydrolipoamide0 [oryzae_c]. pyruvate:[dihydrolipoyllysine-residue acetyltransferase]-lipoyllysine 2-oxidoreductase (decarboxylating, acceptor-acetylating) (EC 1.2.4.1), encoded by oryzae_NC_016616_1_1654901_1652271.
- H+0 [oryzae_c] + NAD0 [oryzae_c] + CoA0 [oryzae_c] + 2-Oxoadipate0 [oryzae_c] + 0.01 oryzae__2OXOADOXm_oryzae_c upper bound [fraction_reaction] -> CO20 [oryzae_c] + NADH0 [oryzae_c] + Glutaryl-CoA0 [oryzae_c]. 2-oxoadipate dehydrogenase complex (EC 1.2.4.2), encoded by oryzae_NC_016616_1_2355247_2358033 or oryzae_NC_016616_1_1650219_1648819 or oryzae_NC_016616_1_2358076_2359281 or oryzae_NC_016616_1_2359377_2360798.
- NAD0 [oryzae_c] + Enzyme N6-(dihydrolipoyl)lysine0 [oryzae_c] + 0.01 oryzae_rxn15694_oryzae_c0_oryzae_c upper bound [fraction_reaction] <-> H+0 [oryzae_c] + NADH0 [oryzae_c] + Enzyme N6-(lipoyl)lysine0 [oryzae_c] + 0.01 oryzae_rxn15694_oryzae_c0_oryzae_c lower bound [fraction_reaction]. enzyme N6-(dihydrolipoyl)lysine:NAD+ oxidoreductase (EC 1.8.1.4, 1.6.4.3), encoded by oryzae_NC_016616_1_1650219_1648819 or oryzae_NC_016616_1_2359377_2360798.
- NAD0 [oryzae_c] + 2-Oxoglutarate0 [oryzae_c] + CoA0 [oryzae_c] + 0.01 oryzae_AKGDH_oryzae_c upper bound [fraction_reaction] -> CO20 [oryzae_c] + NADH0 [oryzae_c] + Succinyl-CoA0 [oryzae_c]. 2-Oxoglutarate dehydrogenase complex (EC 1.2.4.2), encoded by oryzae_NC_016616_1_2355247_2358033 or oryzae_NC_016616_1_1650219_1648819 or oryzae_NC_016616_1_2358076_2359281 or oryzae_NC_016616_1_2359377_2360798.